Pathway: Cysteine and methionine metabolism - Chlamydia trachomatis A/HAR-13
KEGG pathway cta00270
Organism: Chlamydia trachomatis A/HAR-13 (Prokaryotes > Bacteria > Chlamydiota > Chlamydia)
Projected from a reference pathway through KEGG orthologs, so not all of it need apply to this organism.
Class: Metabolism > Amino acid metabolism

Reactions:
  5'-Methylthioadenosine => S-Methyl-5-thio-D-ribose 1-phosphate. 5'-Methylthioadenosine + Orthophosphate <=> Adenine + S-Methyl-5-thio-D-ribose 1-phosphate (R01402, EC 2.4.2.28). Catalysed by purine-nucleoside/S-methyl-5'-thioadenosine phosphorylase / adenosine deaminase: CTA_0060.
  L-Aspartate => 4-Phospho-L-aspartate. ATP + L-Aspartate <=> ADP + 4-Phospho-L-aspartate (R00480, EC 2.7.2.4). Catalysed by aspartate kinase: lysC (CTA_0394).
  4-Phospho-L-aspartate => L-Aspartate 4-semialdehyde. L-Aspartate 4-semialdehyde + Orthophosphate + NADP+ <=> 4-Phospho-L-aspartate + NADPH + H+ (R02291, EC 1.2.1.11). Catalysed by aspartate-semialdehyde dehydrogenase: asd (CTA_0395).
  3-Sulfino-L-alanine => 3-Sulfinylpyruvate. 3-Sulfino-L-alanine + 2-Oxoglutarate <=> 3-Sulfinylpyruvate + L-Glutamate (R02619, EC 2.6.1.1). Catalysed by aspartate aminotransferase: tyrB (CTA_0692).
  L-Cysteine <=> Mercaptopyruvate. L-Cysteine + 2-Oxoglutarate <=> Mercaptopyruvate + Glutamate (R00896, EC 2.6.1.1). Catalysed by aspartate aminotransferase: tyrB.
  L-Cysteate <=> 3-Sulfopyruvate. L-Cysteate + 2-Oxoglutarate <=> 3-Sulfopyruvate + L-Glutamate (R02433, EC 2.6.1.1). Catalysed by aspartate aminotransferase: tyrB.
  (2R)-3-Sulfolactate <=> 3-Sulfopyruvate. (2R)-3-Sulfolactate + NAD+ <=> 3-Sulfopyruvate + NADH + H+ (R07136, EC 1.1.1.37). Catalysed by malate dehydrogenase: mdhC (CTA_0410).
